Gut microbiome atlas model msp_0074: Primary bile acid biosynthesis
Organism: Roseburia sp. CAG:100 / Lachnospiraceae bacterium CIM:MAG 54 (metagenomic species pangenome msp_0074)
4 reactions.
The model file names no subsystems; reactions are grouped by the subsystem or pathway that their identifiers have in BiGG, VMH, KEGG or MetaCyc, so a group may be only a fragment of its pathway.

1. Taurocholate amidohydrolase (rxn02015), EC 3.5.1.24
   H2O + Taurocholate <-> Taurine + Cholate  (cytosol)

2. chenodeoxycholoyltaurine amidohydrolase (rxn02796), EC 3.5.1.24, 3.5.1.74
   H2O + Taurochenodeoxycholate <-> Taurine + Chenodiol  (cytosol)

3. Glycochenodeoxycholate amidohydrolase (rxn02795), EC 3.5.1.24
   H2O + Glycochenodeoxycholate <-> Glycine + Chenodiol  (cytosol)

4. Glycocholate amidohydrolase (rxn04068), EC 3.5.1.24
   H2O + Glycocholate <-> Glycine + Cholate  (cytosol)